Streptomycin biosynthesis in Lactobacillus ultunensis
Subsystem of 227945.7 (emmamglass/ProbioticsAndWomensHealth), a genome-scale metabolic model of Lactobacillus ultunensis. It holds 5 reactions and 6 genes.
The model file names no subsystems; reactions are grouped by the subsystem or pathway that their identifiers have in BiGG, VMH, KEGG or MetaCyc, so a group may be only a fragment of its pathway.
Identifiers like lay:LAB52_04435 are KEGG genes, often of other species, which seem to stand in for this genome's matching genes.

1. Hexokinase (rxn34232_c), EC 2.7.1.1, 2.7.1.2
   ATP + D-Glucose ⇌ D-glucose-6-phosphate + ADP + H+  (cytosol)
   Genes: lay:LAB52_04435 or bmv:BMASAVP1_A0778

2. Dttp:Alpha-D-Glucose-1-Phosphate Thymidylyltransferase (rxn33715_c), EC 2.7.7.24
   Glucose-1-phosphate + TTP ⇌ PPi + dTDPglucose  (cytosol)
   Genes: lay:LAB52_08530

3. Dtdp-Glucose 4,6-Dehydratase (rxn33182_c), EC 4.2.1.46
   dTDPglucose → dTDP-4-oxo-6-deoxy-D-glucose + H2O  (cytosol)
   Genes: lay:LAB52_08535

4. dTDP-4-dehydro-6-deoxy-D-glucose 3,5-epimerase (rxn02000_c), EC 5.1.3.13
   dTDP-4-oxo-6-deoxy-D-glucose ⇌ dTDP-4-oxo-L-rhamnose  (cytosol)
   Genes: lcr:LCRIS_01734

5. Dtdp-4-Dehydrorhamnose Reductase (rxn32259_c), EC 1.1.1.133
   dTDP-4-oxo-L-rhamnose + NADPH + H+ ⇌ dTDP-rhamnose + NADP  (cytosol)
   Genes: lam:LA2_09600